Atrazine degradation in Pseudomonas aeruginosa MRW44 1
Subsystem of AGORA2 Pseudomonas aeruginosa MRW44 1, a genome-scale metabolic model of Pseudomonas aeruginosa MRW44 1, version 2.01. It holds 4 reactions and 6 genes.
Reactions are grouped by the subsystem they have in other AGORA2 strains.

1. biuret amidohydrolase
   Biuret + Water <=> Allophanate + Ammonium  (cytoplasm)
   Genes: WP_003112493.1 or A542_RS0119165 or A542_RS0108190 or WP_003107059.1

2. Biuret amidohydrolase
   Biuret + Water + proton <=> Carbon dioxide + Ammonium + Urea  (cytoplasm)
   Genes: A542_RS0108190 or A542_RS0119165 or WP_003107059.1 or WP_003112493.1

3. 4-(Ethylamino)-2-hydroxy-6-(isopropylamino)-1,3,5-triazine ethylaminohydrolase
   Water + proton + Hydroxyatrazine <=> Ethylamine + N-Isopropylammelide  (cytoplasm)
   Genes: WP_003091346.1 or A542_RS0104065

4. 4-(Ethylamino)-2-hydroxy-6-(isopropylamino)-1,3,5-triazine ethylaminohydrolase
   2-Chloro-4-hydroxy-6-amino-1,3,5-triazine + Water <=> Hydrochloric Acid + Ammelide  (cytoplasm)
   Genes: WP_003091346.1 or A542_RS0104065

Genes: WP_003112493.1, A542_RS0119165, A542_RS0108190, WP_003107059.1, WP_003091346.1, A542_RS0104065